One subsystem of iBsu1103 (SophiaSantos/DesignOptimizationMicrobialCommunities), a genome-scale metabolic model of an organism or community that the file does not name: 7 reactions.
The model file names no subsystems; reactions are grouped by the subsystem or pathway that their identifiers have in BiGG, VMH, KEGG or MetaCyc, so a group may be only a fragment of its pathway.

1. 5-methyltetrahydrofolate:NADP+ oxidoreductase, EC 1.5.1.20
   NADP+_C21H26N7O17P3 + 5-Methyltetrahydrofolate_C20H23N7O6 ⇌ H+ + NADPH_C21H27N7O17P3 + 5,10-Methylenetetrahydrofolate_C20H21N7O6  (cytosol)

2. 5,10-methylenetetrahydrofolate:NADP+ oxidoreductase, EC 1.5.1.5
   NADP+_C21H26N7O17P3 + 5,10-Methylenetetrahydrofolate_C20H21N7O6 ⇌ NADPH_C21H27N7O17P3 + 5,10-Methenyltetrahydrofolate_C20H20N7O6  (cytosol)

3. 5,10-Methenyltetrahydrofolate 5-hydrolase(decyclizing), EC 3.5.4.9
   H2O_H2O + 5,10-Methenyltetrahydrofolate_C20H20N7O6 ⇌ 10-Formyltetrahydrofolate_C20H21N7O7 + H+  (cytosol)

4. Formate:tetrahydrofolate ligase (ADP-forming), EC 6.3.4.3
   Formate_CHO2 + ATP_C10H13N5O13P3 + Tetrahydrofolate_C19H21N7O6 ⇌ 10-Formyltetrahydrofolate_C20H21N7O7 + Orthophosphate_HO4P + ADP_C10H13N5O10P2  (cytosol)

5. Dihydrofolate:NADP+ oxidoreductase, EC 1.5.1.3
   NADP+_C21H26N7O17P3 + Dihydrofolate_C19H19N7O6 ⇌ H+ + NADPH_C21H27N7O17P3 + Folate_C19H17N7O6  (cytosol)

6. 5,6,7,8-Tetrahydrofolate:NADP+ oxidoreductase, EC 1.5.1.3
   NADP+_C21H26N7O17P3 + Tetrahydrofolate_C19H21N7O6 ⇌ H+ + NADPH_C21H27N7O17P3 + Dihydrofolate_C19H19N7O6  (cytosol)

7. 5-Formyltetrahydrofolate cyclo-ligase (ADP-forming), EC 6.3.3.2
   5-Formyltetrahydrofolate_C20H21N7O7 + ATP_C10H13N5O13P3 → 5,10-Methenyltetrahydrofolate_C20H20N7O6 + Orthophosphate_HO4P + ADP_C10H13N5O10P2  (cytosol)

Subsystem: One carbon pool by folate